One subsystem of AGORA2 Escherichia coli HM46, a genome-scale metabolic model of Escherichia coli HM46, version 2.01: 9 reactions and 11 genes.

1. Ferrochelatase, Cytosol
   Fe2+ + Protoporphyrin → 2 proton + Protoheme  (cytosol)
   Genes: HM46_RS07210

2. Heme O synthase, EC 2.5.1.-
   Farnesyl diphosphate + Water + Protoheme → Heme O + Diphosphate  (cytosol)
   Genes: HM46_RS06970

3. glutamate-1-semialdehyde aminotransferase, EC 5.4.3.8
   L-Glutamate 1-semialdehyde ⇌ 5-Amino-4-oxopentanoate  (cytosol)
   Genes: HM46_RS00250

4. Porphobilinogen Synthase, EC 4.2.1.24
   2 5-Amino-4-oxopentanoate → 2 Water + proton + Porphobilinogen  (cytosol)
   Genes: HM46_RS06670

5. Hydroxymethylbilane Synthase, EC 2.5.1.61, 4.3.1.8
   Water + 4 Porphobilinogen → Hydroxymethylbilane + 4 Ammonium  (cytosol)
   Genes: HM46_RS17375

6. Uroporphyrinogen-Iii Synthase, EC 4.2.1.75
   Hydroxymethylbilane → Water + Uroporphyrinogen III  (cytosol)
   Genes: (HM46_RS17380 or WP_000026078.1) or (HM46_RS06510 or WP_001275892.1)

7. Uroporphyrinogen Decarboxylase (Uroporphyrinogen Iii), EC 4.1.1.37
   4 proton + Uroporphyrinogen III → 4 Carbon dioxide + Coproporphyrinogen III  (cytosol)
   Genes: HM46_RS23535

8. Coproporphyrinogen Oxidase (O2 Required), EC 1.3.3.3
   Coproporphyrinogen III + 2 proton + O2 → 2 Carbon dioxide + 2 Water + Protoporphyrinogen IX  (cytosol)
   Genes: HM46_RS12260

9. uroporphyrinogen decarboxylase (uroporphyrinogen I), EC 4.1.1.37
   UroporphyrinogenI + 4 proton → 4 Carbon dioxide + Coproporphyrinogen I  (cytosol)
   Genes: HM46_RS23535

Subsystem: Heme synthesis